Reactions with no subsystem in Gardnerella vaginalis 409 05
Subsystem of EMBL GEMs Gardnerella vaginalis 409 05, a genome-scale metabolic model of Gardnerella vaginalis 409 05. It holds 10 reactions and 6 genes.

1. Alcohol dehydrogenase (propanol) (ALCD3), EC 1.1.1.202
   NAD+ + 1-Propanol <-> H+ + NADH + Propanal  (cytosol)

2. 2-hydroxyhepta-2,4-diene-1,7-dioate isomerase (HHDDI_1)
   2-Hydroxyhepta-2-4-dienedioate <-> 2-Oxohept-3-ene-1,7-dioate  (cytosol)

3. Hydroxymethylglutaryl CoA synthase (ir) (HMGCOASi), EC 2.3.3.10
   Acetoacetyl-CoA + Acetyl-CoA + H2O -> CoA + H+ + Hydroxymethylglutaryl CoA  (cytosol)
   Genes: WP_012913883.1

4. Hydroxymethylglutaryl CoA reductase (ir) (HMGCOARi), EC 1.1.1.34
   2 H+ + 2 NADPH + Hydroxymethylglutaryl CoA -> CoA + 2 NADP+ + R Mevalonate  (cytosol)
   Genes: WP_012913885.1

5. Nicotinate phosphoribosyltransferase (NCTPPRT)
   Nicotinate D-ribonucleotide + Diphosphate <-> H+ + Nicotinate + 5-Phospho-alpha-D-ribose 1-diphosphate  (cytosol)
   Genes: WP_012913865.1

6. Phosphoglycerate kinase (PGK_1)
   3-Phospho-D-glyceroyl phosphate + ADP <-> 3-Phospho-D-glycerate + ATP  (cytosol)
   Genes: WP_012914258.1

7. Phosphoglycerate mutase (PGM_1), EC 5.4.2.12
   3-Phospho-D-glycerate <-> D-Glycerate 2-phosphate  (cytosol)
   Genes: WP_012914345.1

8. PPGKr, EC 3.1.3.9
   D-Glucose 6-phosphate + H2O -> D-Glucose + Phosphate  (cytosol)
   Genes: WP_004574289.1

9. SCYSSL (SCYSSL_1)
   2 Reduced glutathione + S-Sulfo-L-cysteine <-> L-Cysteine + Oxidized glutathione + H+ + Sulfite  (cytosol)

10. Biomass reaction (Growth)
   0.000215957 10-Formyltetrahydrofolate + 0.497466 L-Alanine + 0.000215957 S-Adenosyl-L-methionine + 0.286451 L-Arginine + 0.233442 L-Asparagine + 0.233442 L-Aspartate + 52.4155 ATP + 0.00504062 Calcium + 0.00504062 Chloride + 0.000557809 CoA + 9.68419e-05 Co2+ + 0.129292 CTP + 0.000686609 Cu2+ + 0.0886878 L-Cysteine + 0.0253397 DATP + 0.0261638 DCTP + 0.0261638 DGTP + 0.0253397 DTTP + 0.000215957 FAD + 0.00650293 Fe2+ + 0.00756142 Fe3+ + 0.254849 L-Glutamine + 0.254849 L-Glutamate + 0.59329 Glycine + 0.208303 GTP + 47.0666 H2O + 0.0917461 L-Histidine + 0.281354 L-Isoleucine + 0.189029 Potassium + 0.436303 L-Leucine + 0.332324 L-Lysine + 0.148832 L-Methionine + 0.00840103 Magnesium + 0.000215957 5,10-Methylenetetrahydrofolate + 0.000669178 Mn2+ + 9.68419e-05 Menaquinol 8 + 0.00177318 NAD+ + 0.000432883 NADP+ + 0.179414 L-Phenylalanine + 0.214074 L-Proline + 0.000215957 Pyridoxal 5'-phosphate + 0.000215957 Riboflavin + 0.208977 L-Serine + 0.004201 Sulfate + 0.000215957 5,6,7,8-Tetrahydrofolate + 0.000215957 Thiamine diphosphate + 0.245675 L-Threonine + 0.0550478 L-Tryptophan + 0.133541 L-Tyrosine + 0.0968419 Undecaprenyl-diphospho-N-acetylmuramoyl-(N-acetylglucosamine)-L-ala-D-glu-meso-2,6-diaminopimeloyl-D-ala-D-ala + 0.139553 UTP + 0.409798 L-Valine + 0.000330231 Zinc -> 52.2462 ADP + 52.2462 H+ + 52.242 Phosphate + 0.749462 Diphosphate  (cytosol)